Sulfur metabolism in [Clostridium] sp. CAG:413 (metagenomic species pangenome msp_0343)
Subsystem of Gut microbiome atlas model msp_0343, a genome-scale metabolic model of [Clostridium] sp. CAG:413 (metagenomic species pangenome msp_0343). It holds 3 reactions.
The model file names no subsystems; reactions are grouped by the subsystem or pathway that their identifiers have in BiGG, VMH, KEGG or MetaCyc, so a group may be only a fragment of its pathway.

reaction | equation | compartment | EC | gene rule | PMID
3'-Phospho-5'-adenylyl sulfate 3'(2')-phosphohydrolase | H2O + 3-phosphoadenylylsulfate -> Phosphate + H+ + APS | cytosol | 3.1.3.7 | - | -
Sulfur:oxygen oxidoreductase | H2O + O2 + S -> H+ + Sulfite | cytosol | 1.13.11.18 | - | -
Sulfite:oxygen oxidoreductase | H2O + O2 + Sulfite -> H2O2 + Sulfate + H+ | cytosol | 1.8.3.1 | - | -